SRR9220460.asm1 (Gibbons-Lab/2021_microbiome_course_data): Redox Metabolism
Organism: an organism or community that the file does not name
3 reactions and 4 genes.
The model file names no subsystems; reactions are grouped by the subsystem or pathway that their identifiers have in BiGG, VMH, KEGG or MetaCyc, so a group may be only a fragment of its pathway.

- Formaldehyde + H2O + NAD+ -> Formate + 2 H+ + NADH in the cytosol. Aldehyde dehydrogenase  formaldehyde  NAD (EC 1.2.1.46), encoded by k141_188_6 or k141_453_42.
- Carboxymycobactin T (R=8 carbon, final carbon is carboxyl group) [cytosol] + Iron (Fe3+) [extracellular space] -> Iron(III) chelated carboxymycobactin T (R=8 carbon, final carbon is carboxyl group) [cytosol]. CMCBTFL, encoded by k141_162_26 and k141_162_27.
- Iron(III) chelated carboxymycobactin T (R=8 carbon, final carbon is carboxyl group) -> Carboxymycobactin T (R=8 carbon, final carbon is carboxyl group) + Iron (Fe3+) + H+ in the cytosol. CMCBTFU, encoded by k141_162_26 and k141_162_27.